AGORA2 Streptococcus pneumoniae GA44194: Cell wall biosynthesis
Organism: Streptococcus pneumoniae GA44194
45 reactions and 18 genes.

reaction | equation | compartment | EC | gene rule | PMID
CDP-glycerol polyglycerophosphate glycerophosphotransferase | N-Acetyl-beta-D-mannosaminyl-1,4-N-acetyl-D- glucosaminyldiphosphoundecaprenol + 45 CDPglycerol ⇌ 45 CMP + 45 H+ + Prenol-45n teichoic acid | cytosol | - | - | -
D-alanine-polyphosphoribitol ligase | 45 D-alanine + 45 ATP + Prenol-45n teichoic acid → 45 AMP + 45 H2O + 45 Diphosphate + Prenol-45n teichoic acid-alanine substituted | cytosol | - | unknown gene and SPAR80_RS13705 and SPAR80_RS13695 and SPAR80_RS13700 | -
Teichoic acid D-alanine substituted export | Peptidoglycan polymer (n-1 subunits) + Prenol-45n teichoic acid-alanine substituted ⇌ glycerol teichoic acid (n=45), linked, D-ala substituted + Undecaprenyl phosphate | cytosol | - | - | -
UDP-N-acetylglucosamine:undecaprenylphosphate N-acetylglucosamine -1-phosphate transferase | UDP-N-acetyl-alpha-D-glucosamine(2-) + Undecaprenyl phosphate → UMP + Undecaprenyl diphospho N-acetyl-glucosamine | cytosol | 2.7.8.33 | - | -
Minor teichoic acid synthesis (n=30) | H2O + 30 UDP-N-acetyl-D-galactosamine(2-) + 30 UDPglucose ⇌ minor teichoic acid (acetylgalactosamine glucose phosphate, n=30) + 30 UDP + 30 UMP | cytosol | - | - | -
phospho-N-acetylmuramoyl-pentapeptide-transferase (gamma-glutamate) | UDP-N-acetylmuramoyl-L-alanyl-gamma-D-glutamyl-L-lysyl-D-alanyl-D-alanine + Undecaprenyl phosphate → Undecaprenyl-diphospho-N-acetylmuramoyl-L-alanyl-gamma-D-glutamyl-L-lysyl-D-alanyl-D-alanine + UMP | cytosol | 2.7.8.13 | SPAR80_RS04945 | -
phospho-N-acetylmuramoyl-pentapeptide-transferase (meso-2,6-diaminopimelate) | Undecaprenyl phosphate + UDP-N-acetylmuramoyl-L-alanyl-D-glutamyl-meso-2,6-diaminopimeloyl-D-alanyl-D-alanine → Undecaprenyl-diphospho-N-acetylmuramoyl-L-alanyl-D-glutamyl-meso-2,6-diaminopimeloyl-D-alanyl-D-alanine + UMP | cytosol | 2.7.8.13 | SPAR80_RS04945 | -
UDP-N-acetylglucosamine-N-acetylmuramyl-(pentapeptide)pyrophosphoryl-undecaprenol N-acetylglucosamine transferase | UDP-N-acetyl-alpha-D-glucosamine(2-) + Undecaprenyl-diphospho-N-acetylmuramoyl-L-alanyl-D-glutamyl-meso-2,6-diaminopimeloyl-D-alanyl-D-alanine → H+ + Undecaprenyl-diphospho-N-acetylmuramoyl-(N-acetylglucosamine)-L-ala-D-glu-meso-2,6-diaminopimeloyl-D-ala-D-ala + UDP | cytosol | 2.4.1.227 | - | -
glutamine synthetase (uaagmda) | ATP + Ammonium + Undecaprenyl-diphospho-N-acetylmuramoyl-(N-acetylglucosamine)-L-ala-D-glu-meso-2,6-diaminopimeloyl-D-ala-D-ala → ADP + H+ + phosphate + Undecaprenyl-diphospho-N-acetylmuramoyl-(N-acetylglucosamine)-L-alanyl-D-glutaminyl-meso-2,6-diaminopimeloyl-D-alanyl-D-alanine | cytosol | 6.3.1.2 | SPAR80_RS05660 | -
Peptidoglycan subunit synthesis | Peptidoglycan polymer (n-1 subunits) + H+ + Undecaprenyl-diphospho-N-acetylmuramoyl-(N-acetylglucosamine)-L-ala-D-glu-meso-2,6-diaminopimeloyl-D-ala-D-ala → Peptidoglycan polymer (n subunits) + CO2 + Undecaprenyl diphosphate | cytosol | - | SPAR80_RS13335 or SPAR80_RS05075 or SPAR80_RS12775 | -
undecaprenyl-diphosphatase | H2O + Undecaprenyl diphosphate → H+ + phosphate + Undecaprenyl phosphate | cytosol | 3.6.1.27 | SPAR80_RS05490 | -
Teichoic acid glucose substituted export | Peptidoglycan polymer (n-1 subunits) + Prenol-45n teichoic acid-glucose substituted ⇌ glycerol teichoic acid (n=45), linked, glucose substituted + Undecaprenyl phosphate | cytosol | - | - | -
Teichoic acid unsubstituted export | Peptidoglycan polymer (n-1 subunits) + Prenol-45n teichoic acid ⇌ glycerol teichoic acid (n=45), linked, unsubstituted + Undecaprenyl phosphate | cytosol | - | - | -
Polyglycerol-phosphate alpha-glucosyltransferase | Prenol-45n teichoic acid + 45 UDPglucose ⇌ 45 H+ + Prenol-45n teichoic acid-glucose substituted + 45 UDP | cytosol | - | - | -
glucosamine-1-phosphate N-acetyltransferase | Acetyl-CoA + D-Glucosamine 1-phosphate → N-Acetyl-D-glucosamine 1-phosphate + CoA + H+ | cytosol | 2.3.1.157 | 760821.3.925_5_4.peg | -
glutamine synthetase (uaaAgld) | ATP + Ammonium + Undecaprenyl-diphospho-N-acetylmuramoyl-(N-acetylglucosamine)-L-alanyl-D-glutamyl-L-lysyl-D-alanyl-D-alanine → ADP + H+ + phosphate + Undecaprenyl-diphospho-N-acetylmuramoyl-(N-acetylglucosamine)-L-alanyl-D-glutaminyl-L-lysyl-D-alanyl-D-alanine | cytosol | 6.3.1.2 | SPAR80_RS05660 | -
glutamine synthetase (uaaGgla) | ATP + Ammonium + Undecaprenyl-diphospho-N-acetylmuramoyl-(N-acetylglucosamine)-L-alanyl-gamma-D-glutamyl-L-lysyl-D-alanyl-D-alanine → ADP + H+ + phosphate + Undecaprenyl-diphospho-N-acetylmuramoyl-(N-acetylglucosamine)-L-alanyl-D-isoglutaminyl-L-lysyl-D-alanyl-D-alanine | cytosol | 6.3.1.2 | SPAR80_RS05660 | -
Hexadecanoyl(palmitoyl)-glycerol-3-phosphate O-acyltransferase | Glycerol 3-phosphate + fa6coa,Iso-C16:0 CoA Isohexadecanoyl-CoA ⇌ 1-hexadecanoyl-sn-glycerol 3-phosphate + CoA | cytosol | - | SPAR80_RS07205 and SPAR80_RS03635 | -
isoheptadecanoyl-UDP-glucosyltransferase (monoglucosyl) | 1,2-Diisoheptadecanoyl-sn-glycerol + UDPglucose ⇌ H+ + Monoglucosyl-1,2 diisoheptadecanoylglycerol + UDP | cytosol | - | - | -
isoheptadecanoyl-UDP-glucosyltransferase (diglucosyl) | Monoglucosyl-1,2 diisoheptadecanoylglycerol + UDPglucose ⇌ Diglucosyl-1,2 diisoheptadecanoylglycerol + H+ + UDP | cytosol | - | - | -
isoheptadecanoyl-lipoteichoic acid synthesis (n=24), linked, unsubstituted | 24 CDPglycerol + Diglucosyl-1,2 diisoheptadecanoylglycerol ⇌ 24 CMP + 24 H+ + Isoheptadecanoyllipoteichoic acid (n=24), linked, unsubstituted | cytosol | 2.7.8.12 | - | -
Isoheptadecanoyl-lipoteichoic acid synthesis n=24 linked glucose substituted | Isoheptadecanoyllipoteichoic acid (n=24), linked, unsubstituted + 24 UDPglucose ⇌ 24 H+ + Isoheptadecanoyllipoteichoic acid (n=24), linked, glucose substituted + 24 UDP | cytosol | - | - | -
Isoheptadecanoyl-lipoteichoic acid synthesis n=24 unlinked D-alanine substituted | 24 D-alanine + 24 ATP + Isoheptadecanoyllipoteichoic acid (n=24), linked, unsubstituted → 24 AMP + 24 H2O + Isoheptadecanoyllipoteichoic acid (n=24), linked, D-alanine substituted + 24 Diphosphate | cytosol | - | - | -
isoheptadecanoyl-lipoteichoic acid synthesis (n=24), linked, N-acetylglucosamine substituted | Isoheptadecanoyllipoteichoic acid (n=24), linked, unsubstituted + 24 UDP-N-acetyl-alpha-D-glucosamine(2-) ⇌ 24 H+ + Isoheptadecanoyllipoteichoic acid (n=24), linked, N-acetyl-D-glucosamine + 24 UDP | cytosol | 2.7.8.- | - | -
phosphoglucosamine mutase | D-Glucosamine 1-phosphate ⇌ D-Glucosamine 6-phosphate | cytosol | 5.4.2.10 | 760821.3.1505_3.peg | -
Stearoyl-glycerol-3-phosphate O-acyltransferase | Glycerol 3-phosphate + Stearoyl-CoA (n-C18:0CoA) → 1-octadecanoyl-sn-glycerol 3-phosphate + CoA | cytosol | - | SPAR80_RS03635 and SPAR80_RS07205 | -
Stearoyl-UDP-glucosyltransferase monoglucosyl | 1,2-Diacyl-sn-glycerol (dioctadecanoyl, n-C18:0) + UDPglucose → H+ + Monoglucosyl-1,2 distearoylglycerol + UDP | cytosol | - | - | -
Stearoyl-UDP-glucosyltransferase diglucosyl | Monoglucosyl-1,2 distearoylglycerol + UDPglucose → Diglucosyl-1,2 distearoylglycerol + H+ + UDP | cytosol | - | - | -
stearoyl-lipoteichoic acid synthesis (n=24), linked, unsubstituted | 24 CDPglycerol + Diglucosyl-1,2 distearoylglycerol ⇌ 24 CMP + 24 H+ + Stearoyllipoteichoic acid (n=24), linked, unsubstituted | cytosol | 2.7.8.12 | - | -
Stearoyl-lipoteichoic acsd synthesis n=24 linked glucose substituted | Stearoyllipoteichoic acid (n=24), linked, unsubstituted + 24 UDPglucose ⇌ 24 H+ + Stearoyllipoteichoic acid (n=24), linked, glucose substituted + 24 UDP | cytosol | - | - | -
Stearoyl-lipoteichoic acid synthesis n=24 unlinked D-alanine substituted | 24 D-alanine + 24 ATP + Stearoyllipoteichoic acid (n=24), linked, unsubstituted → 24 AMP + 24 H2O + 24 Diphosphate + Stearoyllipoteichoic acid (n=24), linked, D-alanine substituted | cytosol | - | - | -
stearoyl-lipoteichoic acid synthesis (n=24), linked, N-acetylglucosamine substituted | Stearoyllipoteichoic acid (n=24), linked, unsubstituted + 24 UDP-N-acetyl-alpha-D-glucosamine(2-) ⇌ 24 H+ + Stearoyllipoteichoic acid (n=24), linked, N-acetyl-D-glucosamine + 24 UDP | cytosol | 2.7.8.- | - | -
Tetradecanoyl-CoA(myristoyl)-glycerol-3-phosphate O-acyltransferase | Glycerol 3-phosphate + Tetradecanoyl-CoA (n-C14:0CoA) ⇌ 1-tetradecanoyl-sn-glycerol 3-phosphate + CoA | cytosol | - | SPAR80_RS07205 and SPAR80_RS03635 | -
DTDP-4-Dehydrorhamnose 3, 5-Epimerase | dTDP-4-dehydro-6-deoxy-alpha-D-glucose(2-) → dTDP-4-dehydro-6-deoxy-L-mannose(2-) | cytosol | 5.1.3.13 | SPAR80_RS05035 | -
anteisoheptadecanoyl-lipoteichoic acid synthesis (n=24), linked, unsubstituted | 24 CDPglycerol + Diglucosyl-1,2 dianteisoheptadecanoylglycerol ⇌ Anteisoheptadecanoyllipoteichoic acid (n=24), linked, unsubstituted + 24 CMP + 24 H+ | cytosol | 2.7.8.12 | - | -
Anteisoheptadecanoyl-lipoteichoic acid synthesis n=24 linked glucose substituted | Anteisoheptadecanoyllipoteichoic acid (n=24), linked, unsubstituted + 24 UDPglucose ⇌ Anteisoheptadecanoyllipoteichoic acid (n=24), linked, glucose substituted + 24 H+ + 24 UDP | cytosol | - | - | -
Anteisoheptadecanoyl-lipoteichoic acid synthesis n=24 unlinked D-alanine substituted | Anteisoheptadecanoyllipoteichoic acid (n=24), linked, unsubstituted + 24 D-alanine + 24 ATP → Anteisoheptadecanoyllipoteichoic acid (n=24), linked, D-alanine substituted + 24 AMP + 24 H2O + 24 Diphosphate | cytosol | - | - | -
anteisoheptadecanoyl-lipoteichoic acid synthesis (n=24), linked, N-acetylglucosamine substituted | Anteisoheptadecanoyllipoteichoic acid (n=24), linked, unsubstituted + 24 UDP-N-acetyl-alpha-D-glucosamine(2-) ⇌ Anteisoheptadecanoyllipoteichoic acid (n=24), linked, N-acetyl-D-glucosamine + 24 H+ + 24 UDP | cytosol | 2.7.8.- | - | -
UDP-N-acetylenolpyruvoylglucosamine reductase | H+ + NADPH + UDP-N-acetyl-3-O-(1-carboxyvinyl)-D-glucosamine → NADP+ + UDP-N-acetylmuramate | cytosol | 1.1.1.158 | SPAR80_RS09870 | -
UDP-N-acetylmuramoyl-L-alanine synthetase | L-alanine + ATP + UDP-N-acetylmuramate → ADP + H+ + phosphate + UDP-N-acetylmuramoyl-L-alanine | cytosol | 6.3.2.8 | SPAR80_RS10385 | -
UDP-N-acetylmuramoyl-L-alanyl-D-glutamate synthetase | ATP + D-Glutamate + UDP-N-acetylmuramoyl-L-alanine → ADP + H+ + phosphate + UDP-N-acetylmuramoyl-L-alanyl-D-glutamate | cytosol | 6.3.2.9 | SPAR80_RS06495 | -
UDP-N-acetylmuramoyl-L-alanyl-D-glutamyl-meso-2,6-diaminopimelate synthetase | meso-2,6-Diaminoheptanedioate + ATP + UDP-N-acetylmuramoyl-L-alanyl-D-glutamate → ADP + H+ + phosphate + UDP-N-acetylmuramoyl-L-alanyl-D-gamma-glutamyl-meso-2,6-diaminopimelate | cytosol | 6.3.2.13 | - | -
UDP-N-acetylmuramoyl-L-alanyl-D-glutamyl-meso-2,6-diaminopimeloyl-D-alanyl-D-alanine synthetase | D-Alanyl-D-alanine + ATP + UDP-N-acetylmuramoyl-L-alanyl-D-gamma-glutamyl-meso-2,6-diaminopimelate → ADP + H+ + phosphate + UDP-N-acetylmuramoyl-L-alanyl-D-glutamyl-meso-2,6-diaminopimeloyl-D-alanyl-D-alanine | cytosol | 6.3.2.15 | - | -
Undecaprenyl diphosphate synthase | Farnesyl diphosphate + 8 Isopentenyl diphosphate → 8 Diphosphate + Undecaprenyl diphosphate | cytosol | 2.5.1.31 | SPAR80_RS04655 | -
URFGTT | 2-Octaprenyl-6-methoxy-1,4-benzoquinone + S-Adenosyl-L-methionine → 2-Octaprenyl-3-methyl-6-methoxy-1,4-benzoquinone + S-Adenosyl-L-homocysteine + H+ | cytosol | 2.1.1.- | - | -

Genes: SPAR80_RS13705, SPAR80_RS13695, SPAR80_RS13700, 760821.3.925_5_4.peg, SPAR80_RS05660, SPAR80_RS07205, SPAR80_RS03635, SPAR80_RS04945, SPAR80_RS13335, SPAR80_RS05075, SPAR80_RS12775, 760821.3.1505_3.peg, SPAR80_RS05035, SPAR80_RS06495, SPAR80_RS10385, SPAR80_RS09870, SPAR80_RS05490, SPAR80_RS04655